One subsystem of 742723.0 (lanl/friendlyNets), a genome-scale metabolic model of Lachnospiraceae bacterium 2_1_46FAA: 14 reactions and 10 genes.
The model file names no subsystems; reactions are grouped by the subsystem or pathway that their identifiers have in BiGG, VMH, KEGG or MetaCyc, so a group may be only a fragment of its pathway.

- Shikimate + ATP -> 3-phosphoshikimate + ADP + H+ in the cytosol. ATP:shikimate 3-phosphotransferase (EC 2.7.1.71), encoded by EGG83019.1.
- Phosphoenolpyruvate + 3-phosphoshikimate <-> Phosphate + 5-O--1-Carboxyvinyl-3-phosphoshikimate in the cytosol. Phosphoenolpyruvate:3-phosphoshikimate 5-O-(1-carboxyvinyl)-transferase (EC 2.5.1.19), encoded by EGG83251.1.
- 5-O--1-Carboxyvinyl-3-phosphoshikimate -> Phosphate + Chorismate in the cytosol. 5-O-(1-Carboxyvinyl)-3-phosphoshikimate phosphate-lyase (chorismate-forming) (EC 4.2.3.5), encoded by EGG79365.1.
- Chorismate -> Prephenate in the cytosol. Chorismate pyruvatemutase (EC 5.4.99.5), encoded by EGG85053.1 or EGG85053.1.
- NAD + Prephenate -> NADH + p-hydroxyphenylpyruvate + CO2 in the cytosol. Prephenate:NAD+ oxidoreductase(decarboxylating) (EC 1.3.1.12), encoded by EGG83251.1 or EGG83250.1.
- NADP + Prephenate -> NADPH + CO2 + p-hydroxyphenylpyruvate in the cytosol. Prephenate:NADP+ oxidoreductase(decarboxylating) (EC 1.3.1.13), encoded by EGG83250.1.
- H+ + Prephenate -> Phenylpyruvate + H2O + CO2 in the cytosol. prephenate hydro-lyase (decarboxylating; phenylpyruvate-forming) (EC 4.2.1.51, 4.2.1.91), encoded by EGG85053.1 or EGG85053.1.
- NADP + Shikimate <-> 3-Dehydroshikimate + NADPH + H+ in the cytosol. Shikimate:NADP+ 3-oxidoreductase (EC 1.1.1.25, 1.1.1.282), encoded by EGG81526.1.
- NAD + Shikimate <-> NADH + H+ + 3-Dehydroshikimate in the cytosol. shikimate:NAD+ 3-oxidoreductase (EC 1.1.1.-, 1.1.1.282), encoded by EGG81526.1.
- Quinate + NAD <-> NADH + H+ + 5-Dehydroquinate in the cytosol. L-quinate:NAD+ 3-oxidoreductase (EC 1.1.1.24, 1.1.1.282), encoded by EGG81526.1.
- 5-Dehydroquinate -> H2O + 3-Dehydroshikimate in the cytosol. 3-Dehydroquinate hydro-lyase (EC 4.2.1.10), encoded by EGG81525.1.
- NADP + Quinate <-> NADPH + H+ + 5-Dehydroquinate in the cytosol. L-quinate:NADP+ 3-oxidoreductase (EC 1.1.1.282), encoded by EGG81526.1.
- H2O + Phosphoenolpyruvate + D-Erythrose4-phosphate -> Phosphate + DAHP in the cytosol. Phosphoenolpyruvate:D-erythrose-4-phosphate C-(1-carboxyvinyl)transferase (phosphate hydrolysing, 2-carboxy-2-oxoethyl-forming) (EC 2.5.1.54, 4.1.2.15), encoded by EGG83232.1 and EGG81523.1.
- DAHP -> 5-Dehydroquinate + Phosphate in the cytosol. 2-Dehydro-3-deoxy-D-arabino-heptonate 7-phosphate phosphate-lyase (cyclyzing) (EC 4.2.3.4), encoded by EGG81524.1.

Subsystem: Phenylalanine, tyrosine and tryptophan biosynthesis